modelSCE_Glucoseoxidase (edkerk/pcSecYeastSpecies): Transport (part 35 of 47)
Organism: Saccharomyces cerevisiae S288C
9745 reactions and 290 genes.
The model file names no subsystems; reactions are grouped by the subsystem or pathway that their identifiers have in BiGG, VMH, KEGG or MetaCyc, so a group may be only a fragment of its pathway.

7419. r_1161_2_fwd_complex_formation
   YOR011W_folding [cell envelope] -> r_1161_2_fwd_complex [cytoplasm]

7420. r_1161_2_rvs_complex_formation
   YOR011W_folding [cell envelope] -> r_1161_2_rvs_complex [cytoplasm]

7421. r_1162_2_fwd_complex_formation
   YOR011W_folding [cell envelope] -> r_1162_2_fwd_complex [cytoplasm]

7422. r_1162_2_rvs_complex_formation
   YOR011W_folding [cell envelope] -> r_1162_2_rvs_complex [cytoplasm]

7423. r_1225_2_fwd_complex_formation
   YOR011W_folding [cell envelope] -> r_1225_2_fwd_complex [cytoplasm]

7424. r_1225_2_rvs_complex_formation
   YOR011W_folding [cell envelope] -> r_1225_2_rvs_complex [cytoplasm]

7425. r_1278_2_fwd_complex_formation
   YOR011W_folding [cell envelope] -> r_1278_2_fwd_complex [cytoplasm]

7426. r_1278_2_rvs_complex_formation
   YOR011W_folding [cell envelope] -> r_1278_2_rvs_complex [cytoplasm]

7427. r_1760_2_fwd_complex_formation
   YOR011W_folding [cell envelope] -> r_1760_2_fwd_complex [cytoplasm]

7428. r_1760_2_rvs_complex_formation
   YOR011W_folding [cell envelope] -> r_1760_2_rvs_complex [cytoplasm]

7429. r_2107_2_fwd_complex_formation
   YOR011W_folding [cell envelope] -> r_2107_2_fwd_complex [cytoplasm]

7430. r_2107_2_rvs_complex_formation
   YOR011W_folding [cell envelope] -> r_2107_2_rvs_complex [cytoplasm]

7431. Importing YOR040W into m (YOR040W_importing_m)
   YOR040W_peptide [cytoplasm] -> YOR040W_peptide [mitochondrion]

7432. export YOR040W subunit from m (YOR040W_subunit_export_m)
   YOR040W_subunit [mitochondrion] -> YOR040W_subunit [cytoplasm]

7433. Importing YOR065W into m (YOR065W_importing_m)
   YOR065W_peptide [cytoplasm] -> YOR065W_peptide [mitochondrion]

7434. export YOR065W subunit from m (YOR065W_subunit_export_m)
   YOR065W_subunit [mitochondrion] -> YOR065W_subunit [cytoplasm]

7435. YOR067C_Post_translation_PSTA_sec_BIP_NEFS_complex
   14 H2O [cytoplasm] + 14 ATP [cytoplasm] + YOR067C_translocate_3 [cytoplasm] -> 14 H+ [cytoplasm] + 14 phosphate [cytoplasm] + 14 ADP [cytoplasm] + YOR067C [endoplasmic reticulum]

7436. YOR067C_ERADM_sec_Sbh1p_Sss1p_Ssh1p_Cdc48p_Ubx2p_Ufd1p_Npl4p_complex
   8 Ubiquitin_for_Transfer [cytoplasm] + YOR067C_misf_G5 [endoplasmic reticulum] -> 8 Ubiquitin [cytoplasm] + YOR067C_misf_G6 [cytoplasm]

7437. YOR067C_COPII_common_ERGLA_Sec12p_Sar1p_Sec23p_Sec24p_Erv29p COPII formation (YOR067C_COPII_ERGL_sec_Sec13p_Sec31p_Sec16p_Sed4p_Sec5p_Sec17p_complex)
   YOR067C_COP_coated [endoplasmic reticulum] -> YOR067C_COP_coated [cytoplasm]

7438. YOR067C_COPII_common_ERGLA_Ypt1p_Uso1p_bug1p_Bet3p_Bet5p_Trs20p_Trs23p_Trs31p_Trs33p COPII fusion (YOR067C_COPII_ERGL_sec_Ypt1p_Uso1p_bug1p_Bet3p_Bet5p_Trs20p_Trs23p_Trs31p_Trs33p_complex)
   H2O [cytoplasm] + GTP [cytoplasm] + YOR067C_COP_coated [cytoplasm] -> H+ [cytoplasm] + phosphate [cytoplasm] + GDP [cytoplasm] + YOR067C [Golgi]

7439. YOR067C mature GLER COPI formation Arf1p Gea1p Gea2p Rer1p Erd2p Cop1p Sec26p Sec27p Sec21p Ret2p Sec28p Ret3p (YOR067C_GLER_COPI_formation_sec_Arf1p_Gea1p_Gea2p_Rer1p_Erd2p_Cop1p_Sec26p_Sec27p_Sec21p_Ret2p_Sec28p_Ret3p_complex)
   2 H2O [cytoplasm] + 2 GTP [cytoplasm] + YOR067C_mature [Golgi] -> 2 H+ [cytoplasm] + 2 phosphate [cytoplasm] + 2 GDP [cytoplasm] + YOR067C_mature_COPI_G1 [cytoplasm]

7440. YOR067C mature GLER COPI uncoating and fission Rer1p Ret2p Cop1p Sec27p Sec21p Bet1p (YOR067C_GLER_COPI_uncoating_and_fission_sec_Rer1p_Ret2p_Cop1p_Sec27p_Sec21p_Bet1p_complex)
   YOR067C_mature_COPI_G1 [cytoplasm] -> YOR067C_mature [endoplasmic reticulum]

7441. YOR067C_mature_GLER3_final demand (YOR067C_GLER3_Final_demand)
   YOR067C_mature [endoplasmic reticulum] -> YOR067C_folding [endoplasmic reticulum membrane]

7442. r_4321_fwd_complex_formation
   YOR067C_folding [endoplasmic reticulum membrane] -> r_4321_fwd_complex [cytoplasm]

7443. r_4321_rvs_complex_formation
   YOR067C_folding [endoplasmic reticulum membrane] -> r_4321_rvs_complex [cytoplasm]

7444. r_4689_complex_formation
   YOR067C_folding [endoplasmic reticulum membrane] -> r_4689_complex [cytoplasm]

7445. YOR071C_Post_translation_PSTA_sec_BIP_NEFS_complex
   15 H2O [cytoplasm] + 15 ATP [cytoplasm] + YOR071C_translocate_3 [cytoplasm] -> 15 H+ [cytoplasm] + 15 phosphate [cytoplasm] + 15 ADP [cytoplasm] + YOR071C [endoplasmic reticulum]

7446. YOR071C_Survaliancecplx formation of misfoled protein_Yos9p_Hrd1p_Hrd3p (YOR071C_ERADL_sec_Sbh1p_Sss1p_Ssh1p_Cdc48p_Ubx2p_Ufd1p_Npl4p_complex)
   8 Ubiquitin_for_Transfer [cytoplasm] + YOR071C_misf_G5 [endoplasmic reticulum] -> 8 Ubiquitin [cytoplasm] + YOR071C_misf_G6 [cytoplasm]

7447. YOR071C_COPII_common_ERGLA_Sec12p_Sar1p_Sec23p_Sec24p_Erv29p COPII formation (YOR071C_COPII_ERGL_sec_Sec13p_Sec31p_Sec16p_Sed4p_Sec5p_Sec17p_complex)
   YOR071C_COP_coated [endoplasmic reticulum] -> YOR071C_COP_coated [cytoplasm]

7448. YOR071C_COPII_common_ERGLA_Ypt1p_Uso1p_bug1p_Bet3p_Bet5p_Trs20p_Trs23p_Trs31p_Trs33p COPII fusion (YOR071C_COPII_ERGL_sec_Ypt1p_Uso1p_bug1p_Bet3p_Bet5p_Trs20p_Trs23p_Trs31p_Trs33p_complex)
   H2O [cytoplasm] + GTP [cytoplasm] + YOR071C_COP_coated [cytoplasm] -> H+ [cytoplasm] + phosphate [cytoplasm] + GDP [cytoplasm] + YOR071C [Golgi]

7449. YOR071C mature LDSV Arf1p Sec3p Sec5p Sec6p Sec8p Sec10p Sec15p Exo70p Exo84p Sec4p Chc1p Clc1p (YOR071C_LDSV_sec_Arf1p_Sec3p_Sec5p_Sec6p_Sec8p_Sec10p_Sec15p_Exo70p_Exo84p_Sec4p_Chc1p_Clc1p_complex)
   H2O [cytoplasm] + GTP [cytoplasm] + YOR071C_mature [Golgi] -> H+ [cytoplasm] + phosphate [cytoplasm] + GDP [cytoplasm] + YOR071C_folding [cell envelope]

7450. r_1270_2_complex_formation
   YOR071C_folding [cell envelope] -> r_1270_2_complex [cytoplasm]

7451. Importing YOR074C into n (YOR074C_importing_n)
   YOR074C_peptide [cytoplasm] -> YOR074C_peptide [nucleus]

7452. export YOR074C subunit from n (YOR074C_subunit_export_n)
   YOR074C_subunit [nucleus] -> YOR074C_subunit [cytoplasm]

7453. YOR081C_Post_translation_PSTA_sec_BIP_NEFS_complex
   19 H2O [cytoplasm] + 19 ATP [cytoplasm] + YOR081C_translocate_3 [cytoplasm] -> 19 H+ [cytoplasm] + 19 phosphate [cytoplasm] + 19 ADP [cytoplasm] + YOR081C [endoplasmic reticulum]

7454. YOR081C_M9_Survaliancecplx formation of misfoled protein_Yos9p_Hrd1p_Hrd3p (YOR081C_ERADL_sec_Sbh1p_Sss1p_Ssh1p_Cdc48p_Ubx2p_Ufd1p_Npl4p_complex)
   8 Ubiquitin_for_Transfer [cytoplasm] + YOR081C_M9_misf_G5 [endoplasmic reticulum] -> 8 Ubiquitin [cytoplasm] + YOR081C_M9_misf_G6 [cytoplasm]

7455. YOR081C M9 ERAD sec Dsk2p Rad23p Png1p Uba1p complex (YOR081C_ERAD7A_sec_Dsk2p_Rad23p_Png1p_Uba1p_complex)
   YOR081C_M9_misf_G6 [cytoplasm] -> 20 N-acetyl-alpha-D-glucosamine 1-phosphate [cytoplasm] + 70 D-mannose [endoplasmic reticulum] + YOR081C_misfolding [cytoplasm]

7456. YOR081C_M8_COPII_common_ERGLA_Sec12p_Sar1p_Sec23p_Sec24p_Erv29p COPII formation (YOR081C_COPII_ERGL_sec_Sec13p_Sec31p_Sec16p_Sed4p_Sec5p_Sec17p_complex)
   YOR081C_M8_COP_coated [endoplasmic reticulum] -> YOR081C_M8_COP_coated [cytoplasm]

7457. YOR081C_M8_COPII_common_ERGLA_Ypt1p_Uso1p_bug1p_Bet3p_Bet5p_Trs20p_Trs23p_Trs31p_Trs33p COPII fusion (YOR081C_COPII_ERGL_sec_Ypt1p_Uso1p_bug1p_Bet3p_Bet5p_Trs20p_Trs23p_Trs31p_Trs33p_complex)
   H2O [cytoplasm] + GTP [cytoplasm] + YOR081C_M8_COP_coated [cytoplasm] -> H+ [cytoplasm] + phosphate [cytoplasm] + GDP [cytoplasm] + YOR081C_M8 [Golgi]

7458. YOR081C M8 GNG G4 mature transportFromGolgiToOthercompartment (YOR081C_transportFromGolgiToOthercompartment)
   YOR081C_M8_GNG_G4_mature [Golgi] -> YOR081C_folding [cytoplasm]

7459. Importing YOR095C into n (YOR095C_importing_n)
   YOR095C_peptide [cytoplasm] -> YOR095C_peptide [nucleus]

7460. export YOR095C subunit from n (YOR095C_subunit_export_n)
   YOR095C_subunit [nucleus] -> YOR095C_subunit [cytoplasm]

7461. YOR099W Signal peptidase (YOR099W_co_translation_TC_sec_SPC_complex)
   H2O [cytoplasm] + YOR099W_translocate_3 [cytoplasm] -> YOR099W [endoplasmic reticulum] + YOR099W_sp [endoplasmic reticulum]

7462. YOR099W_export sp to cytosol (YOR099W_export_sp_to_c)
   YOR099W_sp [endoplasmic reticulum] -> YOR099W_sp [cytoplasm]

7463. YOR099W_M9_Survaliancecplx formation of misfoled protein_Yos9p_Hrd1p_Hrd3p (YOR099W_ERADL_sec_Sbh1p_Sss1p_Ssh1p_Cdc48p_Ubx2p_Ufd1p_Npl4p_complex)
   8 Ubiquitin_for_Transfer [cytoplasm] + YOR099W_M9_misf_G5 [endoplasmic reticulum] -> 8 Ubiquitin [cytoplasm] + YOR099W_M9_misf_G6 [cytoplasm]

7464. YOR099W M9 ERAD sec Dsk2p Rad23p Png1p Uba1p complex (YOR099W_ERAD7A_sec_Dsk2p_Rad23p_Png1p_Uba1p_complex)
   YOR099W_M9_misf_G6 [cytoplasm] -> 2 N-acetyl-alpha-D-glucosamine 1-phosphate [cytoplasm] + 7 D-mannose [endoplasmic reticulum] + YOR099W_misfolding [cytoplasm]

7465. YOR099W_M8_COPII_common_ERGLA_Sec12p_Sar1p_Sec23p_Sec24p_Erv29p COPII formation (YOR099W_COPII_ERGL_sec_Sec13p_Sec31p_Sec16p_Sed4p_Sec5p_Sec17p_complex)
   YOR099W_M8_COP_coated [endoplasmic reticulum] -> YOR099W_M8_COP_coated [cytoplasm]

7466. YOR099W_M8_COPII_common_ERGLA_Ypt1p_Uso1p_bug1p_Bet3p_Bet5p_Trs20p_Trs23p_Trs31p_Trs33p COPII fusion (YOR099W_COPII_ERGL_sec_Ypt1p_Uso1p_bug1p_Bet3p_Bet5p_Trs20p_Trs23p_Trs31p_Trs33p_complex)
   H2O [cytoplasm] + GTP [cytoplasm] + YOR099W_M8_COP_coated [cytoplasm] -> H+ [cytoplasm] + phosphate [cytoplasm] + GDP [cytoplasm] + YOR099W_M8 [Golgi]

7467. YOR099W M8 GNG G4 mature transportFromGolgiToOthercompartment (YOR099W_transportFromGolgiToOthercompartment)
   YOR099W_M8_GNG_G4_mature [Golgi] -> YOR099W_folding [Golgi membrane]

7468. r_0192_7_complex_formation
   YOR099W_folding [Golgi membrane] -> r_0192_7_complex [cytoplasm]

7469. Importing YOR100C into m (YOR100C_importing_m)
   YOR100C_peptide [cytoplasm] -> YOR100C_peptide [mitochondrion]

7470. export YOR100C subunit from m (YOR100C_subunit_export_m)
   YOR100C_subunit [mitochondrion] -> YOR100C_subunit [cytoplasm]

7471. Importing YOR108W into m (YOR108W_importing_m)
   YOR108W_peptide [cytoplasm] -> YOR108W_peptide [mitochondrion]

7472. export YOR108W subunit from m (YOR108W_subunit_export_m)
   YOR108W_subunit [mitochondrion] -> YOR108W_subunit [cytoplasm]

7473. Importing YOR125C into m (YOR125C_importing_m)
   YOR125C_peptide [cytoplasm] -> YOR125C_peptide [mitochondrion]

7474. export YOR125C subunit from m (YOR125C_subunit_export_m)
   YOR125C_subunit [mitochondrion] -> YOR125C_subunit [cytoplasm]

7475. Importing YOR130C into m (YOR130C_importing_m)
   YOR130C_peptide [cytoplasm] -> YOR130C_peptide [mitochondrion]

7476. export YOR130C subunit from m (YOR130C_subunit_export_m)
   YOR130C_subunit [mitochondrion] -> YOR130C_subunit [cytoplasm]

7477. Importing YOR136W into m (YOR136W_importing_m)
   YOR136W_peptide [cytoplasm] -> YOR136W_peptide [mitochondrion]

7478. export YOR136W subunit from m (YOR136W_subunit_export_m)
   YOR136W_subunit [mitochondrion] -> YOR136W_subunit [cytoplasm]

7479. Importing YOR142W into m (YOR142W_importing_m)
   YOR142W_peptide [cytoplasm] -> YOR142W_peptide [mitochondrion]

7480. export YOR142W subunit from m (YOR142W_subunit_export_m)
   YOR142W_subunit [mitochondrion] -> YOR142W_subunit [cytoplasm]

7481. YOR149C Signal peptidase (YOR149C_co_translation_TC_sec_SPC_complex)
   H2O [cytoplasm] + YOR149C_translocate_3 [cytoplasm] -> YOR149C [endoplasmic reticulum] + YOR149C_sp [endoplasmic reticulum]

7482. YOR149C_export sp to cytosol (YOR149C_export_sp_to_c)
   YOR149C_sp [endoplasmic reticulum] -> YOR149C_sp [cytoplasm]

7483. YOR149C_GPI_removes the acyl chain from the inositol_Bst1p (YOR149C_GPIRII_sec_Bst1p_complex)
   YOR149C_GPI_G1 [endoplasmic reticulum] -> palmitate [endoplasmic reticulum membrane] + YOR149C_GPI_G2 [endoplasmic reticulum]

7484. YOR149C GPI G6 M9 ERADM sec Sbh1p Sss1p Ssh1p Cdc48p Ubx2p Ufd1p Npl4p complex (YOR149C_ERADM_sec_Sbh1p_Sss1p_Ssh1p_Cdc48p_Ubx2p_Ufd1p_Npl4p_complex)
   8 Ubiquitin_for_Transfer [cytoplasm] + YOR149C_GPI_G6_M9_misf_G5 [endoplasmic reticulum] -> 8 Ubiquitin [cytoplasm] + YOR149C_GPI_G6_M9_misf_G6 [cytoplasm]

7485. YOR149C GPI G6 M9 ERAD sec Dsk2p Rad23p Png1p Uba1p complex (YOR149C_ERAD7A_sec_Dsk2p_Rad23p_Png1p_Uba1p_complex)
   YOR149C_GPI_G6_M9_misf_G6 [cytoplasm] -> 4 N-acetyl-alpha-D-glucosamine 1-phosphate [cytoplasm] + 14 D-mannose [endoplasmic reticulum] + YOR149C_misfolding [cytoplasm]

7486. YOR149C_GPI_G6_M8_COPII_GPI_ERGLB_Sec13p_Sec31p_Sec16p_Sed4p_Sec5p_Sec17p COPII formation (YOR149C_COPII_ERGL_sec_Sec13p_Sec31p_Sec16p_Sed4p_Sec5p_Sec17p_complex)
   YOR149C_GPI_G6_M8_GPI_G1_COP [endoplasmic reticulum] -> YOR149C_GPI_G6_M8_GPI_G2_COP [cytoplasm]

7487. YOR149C_GPI_G6_M8_COPII_GPI_ERGLB_Ypt1p_Uso1p_bug1p_Bet3p_Bet5p_Trs20p_Trs23p_Trs31p_Trs33p COPII fusion (YOR149C_COPII_ERGL_sec_Ypt1p_Uso1p_bug1p_Bet3p_Bet5p_Trs20p_Trs23p_Trs31p_Trs33p_complex)
   H2O [cytoplasm] + GTP [cytoplasm] + YOR149C_GPI_G6_M8_GPI_G2_COP [cytoplasm] -> H+ [cytoplasm] + phosphate [cytoplasm] + GDP [cytoplasm] + YOR149C_GPI_G6_M8 [Golgi]

7488. YOR149C GPI G6 M8 GNG G4 mature GLER COPI formation Arf1p Gea1p Gea2p Rer1p Erd2p Cop1p Sec26p Sec27p Sec21p Ret2p Sec28p Ret3p (YOR149C_GLER_COPI_formation_sec_Arf1p_Gea1p_Gea2p_Rer1p_Erd2p_Cop1p_Sec26p_Sec27p_Sec21p_Ret2p_Sec28p_Ret3p_complex)
   2 H2O [cytoplasm] + 2 GTP [cytoplasm] + YOR149C_GPI_G6_M8_GNG_G4_mature [Golgi] -> 2 H+ [cytoplasm] + 2 phosphate [cytoplasm] + 2 GDP [cytoplasm] + YOR149C_GPI_G6_M8_GNG_G4_mature_COPI_G1 [cytoplasm]

7489. YOR149C GPI G6 M8 GNG G4 mature GLER COPI uncoating and fission Rer1p Ret2p Cop1p Sec27p Sec21p Bet1p (YOR149C_GLER_COPI_uncoating_and_fission_sec_Rer1p_Ret2p_Cop1p_Sec27p_Sec21p_Bet1p_complex)
   YOR149C_GPI_G6_M8_GNG_G4_mature_COPI_G1 [cytoplasm] -> YOR149C_mature [endoplasmic reticulum]

7490. YOR149C_GPI_G6_M8_GNG_G4_mature_GLER3_final demand (YOR149C_GLER3_Final_demand)
   YOR149C_mature [endoplasmic reticulum] -> YOR149C_folding [endoplasmic reticulum membrane]

7491. r_4322_fwd_complex_formation
   YOR149C_folding [endoplasmic reticulum membrane] -> r_4322_fwd_complex [cytoplasm]

7492. r_4322_rvs_complex_formation
   YOR149C_folding [endoplasmic reticulum membrane] -> r_4322_rvs_complex [cytoplasm]

7493. r_4708_complex_formation
   YOR149C_folding [endoplasmic reticulum membrane] -> r_4708_complex [cytoplasm]

7494. YOR161C_Post_translation_PSTA_sec_BIP_NEFS_complex
   14 H2O [cytoplasm] + 14 ATP [cytoplasm] + YOR161C_translocate_3 [cytoplasm] -> 14 H+ [cytoplasm] + 14 phosphate [cytoplasm] + 14 ADP [cytoplasm] + YOR161C [endoplasmic reticulum]

7495. YOR161C_M9_Survaliancecplx formation of misfoled protein_Yos9p_Hrd1p_Hrd3p (YOR161C_ERADL_sec_Sbh1p_Sss1p_Ssh1p_Cdc48p_Ubx2p_Ufd1p_Npl4p_complex)
   8 Ubiquitin_for_Transfer [cytoplasm] + YOR161C_M9_misf_G5 [endoplasmic reticulum] -> 8 Ubiquitin [cytoplasm] + YOR161C_M9_misf_G6 [cytoplasm]

7496. YOR161C M9 ERAD sec Dsk2p Rad23p Png1p Uba1p complex (YOR161C_ERAD7A_sec_Dsk2p_Rad23p_Png1p_Uba1p_complex)
   YOR161C_M9_misf_G6 [cytoplasm] -> 2 N-acetyl-alpha-D-glucosamine 1-phosphate [cytoplasm] + 7 D-mannose [endoplasmic reticulum] + YOR161C_misfolding [cytoplasm]

7497. YOR161C_M8_COPII_common_ERGLA_Sec12p_Sar1p_Sec23p_Sec24p_Erv29p COPII formation (YOR161C_COPII_ERGL_sec_Sec13p_Sec31p_Sec16p_Sed4p_Sec5p_Sec17p_complex)
   YOR161C_M8_COP_coated [endoplasmic reticulum] -> YOR161C_M8_COP_coated [cytoplasm]

7498. YOR161C_M8_COPII_common_ERGLA_Ypt1p_Uso1p_bug1p_Bet3p_Bet5p_Trs20p_Trs23p_Trs31p_Trs33p COPII fusion (YOR161C_COPII_ERGL_sec_Ypt1p_Uso1p_bug1p_Bet3p_Bet5p_Trs20p_Trs23p_Trs31p_Trs33p_complex)
   H2O [cytoplasm] + GTP [cytoplasm] + YOR161C_M8_COP_coated [cytoplasm] -> H+ [cytoplasm] + phosphate [cytoplasm] + GDP [cytoplasm] + YOR161C_M8 [Golgi]

7499. YOR161C M8 GNG G4 mature LDSV Arf1p Sec3p Sec5p Sec6p Sec8p Sec10p Sec15p Exo70p Exo84p Sec4p Chc1p Clc1p (YOR161C_LDSV_sec_Arf1p_Sec3p_Sec5p_Sec6p_Sec8p_Sec10p_Sec15p_Exo70p_Exo84p_Sec4p_Chc1p_Clc1p_complex)
   H2O [cytoplasm] + GTP [cytoplasm] + YOR161C_M8_GNG_G4_mature [Golgi] -> H+ [cytoplasm] + phosphate [cytoplasm] + GDP [cytoplasm] + YOR161C_folding [cell envelope]

7500. r_1684_2_fwd_complex_formation
   YOR161C_folding [cell envelope] -> r_1684_2_fwd_complex [cytoplasm]

7501. r_1684_2_rvs_complex_formation
   YOR161C_folding [cell envelope] -> r_1684_2_rvs_complex [cytoplasm]

7502. r_4332_fwd_complex_formation
   YOR161C_folding [cell envelope] -> r_4332_fwd_complex [cytoplasm]

7503. r_4332_rvs_complex_formation
   YOR161C_folding [cell envelope] -> r_4332_rvs_complex [cytoplasm]

7504. YOR171C_Post_translation_PSTA_sec_BIP_NEFS_complex
   16 H2O [cytoplasm] + 16 ATP [cytoplasm] + YOR171C_translocate_3 [cytoplasm] -> 16 H+ [cytoplasm] + 16 phosphate [cytoplasm] + 16 ADP [cytoplasm] + YOR171C [endoplasmic reticulum]

7505. YOR171C_Survaliancecplx formation of misfoled protein_Yos9p_Hrd1p_Hrd3p (YOR171C_ERADL_sec_Sbh1p_Sss1p_Ssh1p_Cdc48p_Ubx2p_Ufd1p_Npl4p_complex)
   8 Ubiquitin_for_Transfer [cytoplasm] + YOR171C_misf_G5 [endoplasmic reticulum] -> 8 Ubiquitin [cytoplasm] + YOR171C_misf_G6 [cytoplasm]

7506. YOR171C_COPII_common_ERGLA_Sec12p_Sar1p_Sec23p_Sec24p_Erv29p COPII formation (YOR171C_COPII_ERGL_sec_Sec13p_Sec31p_Sec16p_Sed4p_Sec5p_Sec17p_complex)
   YOR171C_COP_coated [endoplasmic reticulum] -> YOR171C_COP_coated [cytoplasm]

7507. YOR171C_COPII_common_ERGLA_Ypt1p_Uso1p_bug1p_Bet3p_Bet5p_Trs20p_Trs23p_Trs31p_Trs33p COPII fusion (YOR171C_COPII_ERGL_sec_Ypt1p_Uso1p_bug1p_Bet3p_Bet5p_Trs20p_Trs23p_Trs31p_Trs33p_complex)
   H2O [cytoplasm] + GTP [cytoplasm] + YOR171C_COP_coated [cytoplasm] -> H+ [cytoplasm] + phosphate [cytoplasm] + GDP [cytoplasm] + YOR171C [Golgi]

7508. YOR171C mature LDSV Arf1p Sec3p Sec5p Sec6p Sec8p Sec10p Sec15p Exo70p Exo84p Sec4p Chc1p Clc1p (YOR171C_LDSV_sec_Arf1p_Sec3p_Sec5p_Sec6p_Sec8p_Sec10p_Sec15p_Exo70p_Exo84p_Sec4p_Chc1p_Clc1p_complex)
   H2O [cytoplasm] + GTP [cytoplasm] + YOR171C_mature [Golgi] -> H+ [cytoplasm] + phosphate [cytoplasm] + GDP [cytoplasm] + YOR171C_folding [cell envelope]

7509. r_1006_2_complex_formation
   YOR171C_folding [cell envelope] -> r_1006_2_complex [cytoplasm]

7510. r_1007_2_complex_formation
   YOR171C_folding [cell envelope] -> r_1007_2_complex [cytoplasm]

7511. YOR175C_Post_translation_PSTA_sec_BIP_NEFS_complex
   16 H2O [cytoplasm] + 16 ATP [cytoplasm] + YOR175C_translocate_3 [cytoplasm] -> 16 H+ [cytoplasm] + 16 phosphate [cytoplasm] + 16 ADP [cytoplasm] + YOR175C [endoplasmic reticulum]

7512. YOR175C_ERADM_sec_Sbh1p_Sss1p_Ssh1p_Cdc48p_Ubx2p_Ufd1p_Npl4p_complex
   8 Ubiquitin_for_Transfer [cytoplasm] + YOR175C_misf_G5 [endoplasmic reticulum] -> 8 Ubiquitin [cytoplasm] + YOR175C_misf_G6 [cytoplasm]

7513. YOR175C_COPII_common_ERGLA_Sec12p_Sar1p_Sec23p_Sec24p_Erv29p COPII formation (YOR175C_COPII_ERGL_sec_Sec13p_Sec31p_Sec16p_Sed4p_Sec5p_Sec17p_complex)
   YOR175C_COP_coated [endoplasmic reticulum] -> YOR175C_COP_coated [cytoplasm]

7514. YOR175C_COPII_common_ERGLA_Ypt1p_Uso1p_bug1p_Bet3p_Bet5p_Trs20p_Trs23p_Trs31p_Trs33p COPII fusion (YOR175C_COPII_ERGL_sec_Ypt1p_Uso1p_bug1p_Bet3p_Bet5p_Trs20p_Trs23p_Trs31p_Trs33p_complex)
   H2O [cytoplasm] + GTP [cytoplasm] + YOR175C_COP_coated [cytoplasm] -> H+ [cytoplasm] + phosphate [cytoplasm] + GDP [cytoplasm] + YOR175C [Golgi]

7515. YOR175C mature GLER COPI formation Arf1p Gea1p Gea2p Rer1p Erd2p Cop1p Sec26p Sec27p Sec21p Ret2p Sec28p Ret3p (YOR175C_GLER_COPI_formation_sec_Arf1p_Gea1p_Gea2p_Rer1p_Erd2p_Cop1p_Sec26p_Sec27p_Sec21p_Ret2p_Sec28p_Ret3p_complex)
   2 H2O [cytoplasm] + 2 GTP [cytoplasm] + YOR175C_mature [Golgi] -> 2 H+ [cytoplasm] + 2 phosphate [cytoplasm] + 2 GDP [cytoplasm] + YOR175C_mature_COPI_G1 [cytoplasm]

7516. YOR175C mature GLER COPI uncoating and fission Rer1p Ret2p Cop1p Sec27p Sec21p Bet1p (YOR175C_GLER_COPI_uncoating_and_fission_sec_Rer1p_Ret2p_Cop1p_Sec27p_Sec21p_Bet1p_complex)
   YOR175C_mature_COPI_G1 [cytoplasm] -> YOR175C_mature [endoplasmic reticulum]

7517. YOR175C_mature_GLER3_final demand (YOR175C_GLER3_Final_demand)
   YOR175C_mature [endoplasmic reticulum] -> YOR175C_folding [endoplasmic reticulum membrane]

7518. r_2332_complex_formation
   YOR175C_folding [endoplasmic reticulum membrane] -> r_2332_complex [cytoplasm]

7519. r_2333_2_complex_formation
   YOR175C_folding [endoplasmic reticulum membrane] -> r_2333_2_complex [cytoplasm]

7520. r_2334_complex_formation
   YOR175C_folding [endoplasmic reticulum membrane] -> r_2334_complex [cytoplasm]

7521. r_2335_2_complex_formation
   YOR175C_folding [endoplasmic reticulum membrane] -> r_2335_2_complex [cytoplasm]

7522. r_2336_complex_formation
   YOR175C_folding [endoplasmic reticulum membrane] -> r_2336_complex [cytoplasm]

7523. r_2337_2_complex_formation
   YOR175C_folding [endoplasmic reticulum membrane] -> r_2337_2_complex [cytoplasm]

7524. r_2338_complex_formation
   YOR175C_folding [endoplasmic reticulum membrane] -> r_2338_complex [cytoplasm]

7525. r_2339_2_complex_formation
   YOR175C_folding [endoplasmic reticulum membrane] -> r_2339_2_complex [cytoplasm]

7526. Importing YOR176W into m (YOR176W_importing_m)
   YOR176W_peptide [cytoplasm] -> YOR176W_peptide [mitochondrion]

7527. export YOR176W subunit from m (YOR176W_subunit_export_m)
   YOR176W_subunit [mitochondrion] -> YOR176W_subunit [cytoplasm]

7528. YOR190W Signal peptidase (YOR190W_co_translation_TC_sec_SPC_complex)
   H2O [cytoplasm] + YOR190W_translocate_3 [cytoplasm] -> YOR190W [endoplasmic reticulum] + YOR190W_sp [endoplasmic reticulum]

7529. YOR190W_export sp to cytosol (YOR190W_export_sp_to_c)
   YOR190W_sp [endoplasmic reticulum] -> YOR190W_sp [cytoplasm]

7530. YOR190W_M9_Survaliancecplx formation of misfoled protein_Yos9p_Hrd1p_Hrd3p (YOR190W_ERADL_sec_Sbh1p_Sss1p_Ssh1p_Cdc48p_Ubx2p_Ufd1p_Npl4p_complex)
   8 Ubiquitin_for_Transfer [cytoplasm] + YOR190W_M9_misf_G5 [endoplasmic reticulum] -> 8 Ubiquitin [cytoplasm] + YOR190W_M9_misf_G6 [cytoplasm]

7531. YOR190W M9 ERAD sec Dsk2p Rad23p Png1p Uba1p complex (YOR190W_ERAD7A_sec_Dsk2p_Rad23p_Png1p_Uba1p_complex)
   YOR190W_M9_misf_G6 [cytoplasm] -> 2 N-acetyl-alpha-D-glucosamine 1-phosphate [cytoplasm] + 7 D-mannose [endoplasmic reticulum] + YOR190W_misfolding [cytoplasm]

7532. YOR190W_M8_COPII_common_ERGLA_Sec12p_Sar1p_Sec23p_Sec24p_Erv29p COPII formation (YOR190W_COPII_ERGL_sec_Sec13p_Sec31p_Sec16p_Sed4p_Sec5p_Sec17p_complex)
   YOR190W_M8_COP_coated [endoplasmic reticulum] -> YOR190W_M8_COP_coated [cytoplasm]

7533. YOR190W_M8_COPII_common_ERGLA_Ypt1p_Uso1p_bug1p_Bet3p_Bet5p_Trs20p_Trs23p_Trs31p_Trs33p COPII fusion (YOR190W_COPII_ERGL_sec_Ypt1p_Uso1p_bug1p_Bet3p_Bet5p_Trs20p_Trs23p_Trs31p_Trs33p_complex)
   H2O [cytoplasm] + GTP [cytoplasm] + YOR190W_M8_COP_coated [cytoplasm] -> H+ [cytoplasm] + phosphate [cytoplasm] + GDP [cytoplasm] + YOR190W_M8 [Golgi]

7534. YOR190W M8 GNG G4 mature HDSVI Arf1p Pep12p Swa2p Chc1p Clc1p Apl4p Apl2p Apm1p Aps1p (YOR190W_HDSVI_sec_Arf1p_Pep12p_Swa2p_Chc1p_Clc1p_Apl4p_Apl2p_Apm1p_Aps1p_complex)
   H2O [cytoplasm] + GTP [cytoplasm] + YOR190W_M8_GNG_G4_mature [Golgi] -> H+ [cytoplasm] + phosphate [cytoplasm] + GDP [cytoplasm] + YOR190W_M8_GNG_G4_mature [cell envelope]

7535. YOR190W M8 GNG G4 mature HDSVII Vps1p Chc1p Clc1p (YOR190W_HDSVII_sec_Vps1p_Chc1p_Clc1p_complex)
   H2O [cytoplasm] + GTP [cytoplasm] + YOR190W_M8_GNG_G4_mature [cell envelope] -> H+ [cytoplasm] + phosphate [cytoplasm] + GDP [cytoplasm] + YOR190W_folding [extracellular]

7536. r_0370_5_complex_formation
   YOR190W_folding [extracellular] -> r_0370_5_complex [cytoplasm]

7537. YOR192C_Post_translation_PSTA_sec_BIP_NEFS_complex
   15 H2O [cytoplasm] + 15 ATP [cytoplasm] + YOR192C_translocate_3 [cytoplasm] -> 15 H+ [cytoplasm] + 15 phosphate [cytoplasm] + 15 ADP [cytoplasm] + YOR192C [endoplasmic reticulum]

7538. YOR192C_Survaliancecplx formation of misfoled protein_Yos9p_Hrd1p_Hrd3p (YOR192C_ERADL_sec_Sbh1p_Sss1p_Ssh1p_Cdc48p_Ubx2p_Ufd1p_Npl4p_complex)
   8 Ubiquitin_for_Transfer [cytoplasm] + YOR192C_misf_G5 [endoplasmic reticulum] -> 8 Ubiquitin [cytoplasm] + YOR192C_misf_G6 [cytoplasm]

7539. YOR192C_COPII_common_ERGLA_Sec12p_Sar1p_Sec23p_Sec24p_Erv29p COPII formation (YOR192C_COPII_ERGL_sec_Sec13p_Sec31p_Sec16p_Sed4p_Sec5p_Sec17p_complex)
   YOR192C_COP_coated [endoplasmic reticulum] -> YOR192C_COP_coated [cytoplasm]

7540. YOR192C_COPII_common_ERGLA_Ypt1p_Uso1p_bug1p_Bet3p_Bet5p_Trs20p_Trs23p_Trs31p_Trs33p COPII fusion (YOR192C_COPII_ERGL_sec_Ypt1p_Uso1p_bug1p_Bet3p_Bet5p_Trs20p_Trs23p_Trs31p_Trs33p_complex)
   H2O [cytoplasm] + GTP [cytoplasm] + YOR192C_COP_coated [cytoplasm] -> H+ [cytoplasm] + phosphate [cytoplasm] + GDP [cytoplasm] + YOR192C [Golgi]

7541. YOR192C mature LDSV Arf1p Sec3p Sec5p Sec6p Sec8p Sec10p Sec15p Exo70p Exo84p Sec4p Chc1p Clc1p (YOR192C_LDSV_sec_Arf1p_Sec3p_Sec5p_Sec6p_Sec8p_Sec10p_Sec15p_Exo70p_Exo84p_Sec4p_Chc1p_Clc1p_complex)
   H2O [cytoplasm] + GTP [cytoplasm] + YOR192C_mature [Golgi] -> H+ [cytoplasm] + phosphate [cytoplasm] + GDP [cytoplasm] + YOR192C_folding [cell envelope]

7542. r_1270_3_complex_formation
   YOR192C_folding [cell envelope] -> r_1270_3_complex [cytoplasm]

7543. Importing YOR196C into m (YOR196C_importing_m)
   YOR196C_peptide [cytoplasm] -> YOR196C_peptide [mitochondrion]

7544. export YOR196C subunit from m (YOR196C_subunit_export_m)
   YOR196C_subunit [mitochondrion] -> YOR196C_subunit [cytoplasm]

7545. Importing YOR221C into m (YOR221C_importing_m)
   YOR221C_peptide [cytoplasm] -> YOR221C_peptide [mitochondrion]

7546. export YOR221C subunit from m (YOR221C_subunit_export_m)
   YOR221C_subunit [mitochondrion] -> YOR221C_subunit [cytoplasm]

7547. Importing YOR222W into m (YOR222W_importing_m)
   YOR222W_peptide [cytoplasm] -> YOR222W_peptide [mitochondrion]

7548. export YOR222W subunit from m (YOR222W_subunit_export_m)
   YOR222W_subunit [mitochondrion] -> YOR222W_subunit [cytoplasm]

7549. Importing YOR226C into m (YOR226C_importing_m)
   YOR226C_peptide [cytoplasm] -> YOR226C_peptide [mitochondrion]

7550. export YOR226C subunit from m (YOR226C_subunit_export_m)
   YOR226C_subunit [mitochondrion] -> YOR226C_subunit [cytoplasm]

7551. Importing YOR241W into m (YOR241W_importing_m)
   YOR241W_peptide [cytoplasm] -> YOR241W_peptide [mitochondrion]

7552. export YOR241W subunit from m (YOR241W_subunit_export_m)
   YOR241W_subunit [mitochondrion] -> YOR241W_subunit [cytoplasm]

7553. YOR245C_Post_translation_PSTA_sec_BIP_NEFS_complex
   10 H2O [cytoplasm] + 10 ATP [cytoplasm] + YOR245C_translocate_3 [cytoplasm] -> 10 H+ [cytoplasm] + 10 phosphate [cytoplasm] + 10 ADP [cytoplasm] + YOR245C [endoplasmic reticulum]

7554. YOR245C_ERADM_sec_Sbh1p_Sss1p_Ssh1p_Cdc48p_Ubx2p_Ufd1p_Npl4p_complex
   8 Ubiquitin_for_Transfer [cytoplasm] + YOR245C_misf_G5 [endoplasmic reticulum] -> 8 Ubiquitin [cytoplasm] + YOR245C_misf_G6 [cytoplasm]

7555. YOR245C_COPII_common_ERGLA_Sec12p_Sar1p_Sec23p_Sec24p_Erv29p COPII formation (YOR245C_COPII_ERGL_sec_Sec13p_Sec31p_Sec16p_Sed4p_Sec5p_Sec17p_complex)
   YOR245C_COP_coated [endoplasmic reticulum] -> YOR245C_COP_coated [cytoplasm]

7556. YOR245C_COPII_common_ERGLA_Ypt1p_Uso1p_bug1p_Bet3p_Bet5p_Trs20p_Trs23p_Trs31p_Trs33p COPII fusion (YOR245C_COPII_ERGL_sec_Ypt1p_Uso1p_bug1p_Bet3p_Bet5p_Trs20p_Trs23p_Trs31p_Trs33p_complex)
   H2O [cytoplasm] + GTP [cytoplasm] + YOR245C_COP_coated [cytoplasm] -> H+ [cytoplasm] + phosphate [cytoplasm] + GDP [cytoplasm] + YOR245C [Golgi]

7557. YOR245C mature GLER COPI formation Arf1p Gea1p Gea2p Rer1p Erd2p Cop1p Sec26p Sec27p Sec21p Ret2p Sec28p Ret3p (YOR245C_GLER_COPI_formation_sec_Arf1p_Gea1p_Gea2p_Rer1p_Erd2p_Cop1p_Sec26p_Sec27p_Sec21p_Ret2p_Sec28p_Ret3p_complex)
   2 H2O [cytoplasm] + 2 GTP [cytoplasm] + YOR245C_mature [Golgi] -> 2 H+ [cytoplasm] + 2 phosphate [cytoplasm] + 2 GDP [cytoplasm] + YOR245C_mature_COPI_G1 [cytoplasm]

7558. YOR245C mature GLER COPI uncoating and fission Rer1p Ret2p Cop1p Sec27p Sec21p Bet1p (YOR245C_GLER_COPI_uncoating_and_fission_sec_Rer1p_Ret2p_Cop1p_Sec27p_Sec21p_Bet1p_complex)
   YOR245C_mature_COPI_G1 [cytoplasm] -> YOR245C_mature [endoplasmic reticulum]

7559. YOR245C_mature_GLER3_final demand (YOR245C_GLER3_Final_demand)
   YOR245C_mature [endoplasmic reticulum] -> YOR245C_folding [endoplasmic reticulum membrane]

7560. r_2368_3_complex_formation
   YOR245C_folding [endoplasmic reticulum membrane] -> r_2368_3_complex [cytoplasm]

7561. r_2369_3_complex_formation
   YOR245C_folding [endoplasmic reticulum membrane] -> r_2369_3_complex [cytoplasm]

7562. r_2370_3_complex_formation
   YOR245C_folding [endoplasmic reticulum membrane] -> r_2370_3_complex [cytoplasm]

7563. r_2371_3_complex_formation
   YOR245C_folding [endoplasmic reticulum membrane] -> r_2371_3_complex [cytoplasm]

7564. r_2372_3_complex_formation
   YOR245C_folding [endoplasmic reticulum membrane] -> r_2372_3_complex [cytoplasm]

7565. r_2373_3_complex_formation
   YOR245C_folding [endoplasmic reticulum membrane] -> r_2373_3_complex [cytoplasm]

7566. r_2374_3_complex_formation
   YOR245C_folding [endoplasmic reticulum membrane] -> r_2374_3_complex [cytoplasm]

7567. r_2375_3_complex_formation
   YOR245C_folding [endoplasmic reticulum membrane] -> r_2375_3_complex [cytoplasm]

7568. r_2376_3_complex_formation
   YOR245C_folding [endoplasmic reticulum membrane] -> r_2376_3_complex [cytoplasm]

7569. r_2377_3_complex_formation
   YOR245C_folding [endoplasmic reticulum membrane] -> r_2377_3_complex [cytoplasm]

7570. r_2378_3_complex_formation
   YOR245C_folding [endoplasmic reticulum membrane] -> r_2378_3_complex [cytoplasm]

7571. r_2379_3_complex_formation
   YOR245C_folding [endoplasmic reticulum membrane] -> r_2379_3_complex [cytoplasm]

7572. r_2380_3_complex_formation
   YOR245C_folding [endoplasmic reticulum membrane] -> r_2380_3_complex [cytoplasm]

7573. r_2381_3_complex_formation
   YOR245C_folding [endoplasmic reticulum membrane] -> r_2381_3_complex [cytoplasm]

7574. r_2382_3_complex_formation
   YOR245C_folding [endoplasmic reticulum membrane] -> r_2382_3_complex [cytoplasm]

7575. r_2383_3_complex_formation
   YOR245C_folding [endoplasmic reticulum membrane] -> r_2383_3_complex [cytoplasm]

7576. r_2384_3_complex_formation
   YOR245C_folding [endoplasmic reticulum membrane] -> r_2384_3_complex [cytoplasm]

7577. r_2385_3_complex_formation
   YOR245C_folding [endoplasmic reticulum membrane] -> r_2385_3_complex [cytoplasm]

7578. r_2386_3_complex_formation
   YOR245C_folding [endoplasmic reticulum membrane] -> r_2386_3_complex [cytoplasm]

7579. r_2387_3_complex_formation
   YOR245C_folding [endoplasmic reticulum membrane] -> r_2387_3_complex [cytoplasm]

7580. r_2388_3_complex_formation
   YOR245C_folding [endoplasmic reticulum membrane] -> r_2388_3_complex [cytoplasm]

7581. r_2389_3_complex_formation
   YOR245C_folding [endoplasmic reticulum membrane] -> r_2389_3_complex [cytoplasm]

7582. r_2390_3_complex_formation
   YOR245C_folding [endoplasmic reticulum membrane] -> r_2390_3_complex [cytoplasm]

7583. r_2391_3_complex_formation
   YOR245C_folding [endoplasmic reticulum membrane] -> r_2391_3_complex [cytoplasm]

7584. r_2392_3_complex_formation
   YOR245C_folding [endoplasmic reticulum membrane] -> r_2392_3_complex [cytoplasm]

7585. r_2393_3_complex_formation
   YOR245C_folding [endoplasmic reticulum membrane] -> r_2393_3_complex [cytoplasm]

7586. r_2394_3_complex_formation
   YOR245C_folding [endoplasmic reticulum membrane] -> r_2394_3_complex [cytoplasm]

7587. r_2395_3_complex_formation
   YOR245C_folding [endoplasmic reticulum membrane] -> r_2395_3_complex [cytoplasm]

7588. r_2396_3_complex_formation
   YOR245C_folding [endoplasmic reticulum membrane] -> r_2396_3_complex [cytoplasm]

7589. r_2397_3_complex_formation
   YOR245C_folding [endoplasmic reticulum membrane] -> r_2397_3_complex [cytoplasm]

7590. r_2398_3_complex_formation
   YOR245C_folding [endoplasmic reticulum membrane] -> r_2398_3_complex [cytoplasm]

7591. r_2399_3_complex_formation
   YOR245C_folding [endoplasmic reticulum membrane] -> r_2399_3_complex [cytoplasm]

7592. r_2400_complex_formation
   YOR245C_folding [endoplasmic reticulum membrane] -> r_2400_complex [cytoplasm]

7593. r_2401_complex_formation
   YOR245C_folding [endoplasmic reticulum membrane] -> r_2401_complex [cytoplasm]

7594. r_2402_complex_formation
   YOR245C_folding [endoplasmic reticulum membrane] -> r_2402_complex [cytoplasm]

7595. r_2403_complex_formation
   YOR245C_folding [endoplasmic reticulum membrane] -> r_2403_complex [cytoplasm]

7596. r_2404_complex_formation
   YOR245C_folding [endoplasmic reticulum membrane] -> r_2404_complex [cytoplasm]

7597. r_2405_complex_formation
   YOR245C_folding [endoplasmic reticulum membrane] -> r_2405_complex [cytoplasm]

7598. r_2406_complex_formation
   YOR245C_folding [endoplasmic reticulum membrane] -> r_2406_complex [cytoplasm]

7599. r_2407_complex_formation
   YOR245C_folding [endoplasmic reticulum membrane] -> r_2407_complex [cytoplasm]

7600. r_2408_complex_formation
   YOR245C_folding [endoplasmic reticulum membrane] -> r_2408_complex [cytoplasm]

7601. r_2409_complex_formation
   YOR245C_folding [endoplasmic reticulum membrane] -> r_2409_complex [cytoplasm]

7602. r_2410_complex_formation
   YOR245C_folding [endoplasmic reticulum membrane] -> r_2410_complex [cytoplasm]

7603. r_2411_complex_formation
   YOR245C_folding [endoplasmic reticulum membrane] -> r_2411_complex [cytoplasm]

7604. r_2412_complex_formation
   YOR245C_folding [endoplasmic reticulum membrane] -> r_2412_complex [cytoplasm]

7605. r_2413_complex_formation
   YOR245C_folding [endoplasmic reticulum membrane] -> r_2413_complex [cytoplasm]

7606. r_2414_complex_formation
   YOR245C_folding [endoplasmic reticulum membrane] -> r_2414_complex [cytoplasm]

7607. r_2415_complex_formation
   YOR245C_folding [endoplasmic reticulum membrane] -> r_2415_complex [cytoplasm]

7608. r_2416_complex_formation
   YOR245C_folding [endoplasmic reticulum membrane] -> r_2416_complex [cytoplasm]

7609. r_2417_complex_formation
   YOR245C_folding [endoplasmic reticulum membrane] -> r_2417_complex [cytoplasm]

7610. YOR270C_Post_translation_PSTA_sec_BIP_NEFS_complex
   21 H2O [cytoplasm] + 21 ATP [cytoplasm] + YOR270C_translocate_3 [cytoplasm] -> 21 H+ [cytoplasm] + 21 phosphate [cytoplasm] + 21 ADP [cytoplasm] + YOR270C [endoplasmic reticulum]

7611. YOR270C_Survaliancecplx formation of misfoled protein_Yos9p_Hrd1p_Hrd3p (YOR270C_ERADL_sec_Sbh1p_Sss1p_Ssh1p_Cdc48p_Ubx2p_Ufd1p_Npl4p_complex)
   8 Ubiquitin_for_Transfer [cytoplasm] + YOR270C_misf_G5 [endoplasmic reticulum] -> 8 Ubiquitin [cytoplasm] + YOR270C_misf_G6 [cytoplasm]

7612. YOR270C_COPII_common_ERGLA_Sec12p_Sar1p_Sec23p_Sec24p_Erv29p COPII formation (YOR270C_COPII_ERGL_sec_Sec13p_Sec31p_Sec16p_Sed4p_Sec5p_Sec17p_complex)
   YOR270C_COP_coated [endoplasmic reticulum] -> YOR270C_COP_coated [cytoplasm]

7613. YOR270C_COPII_common_ERGLA_Ypt1p_Uso1p_bug1p_Bet3p_Bet5p_Trs20p_Trs23p_Trs31p_Trs33p COPII fusion (YOR270C_COPII_ERGL_sec_Ypt1p_Uso1p_bug1p_Bet3p_Bet5p_Trs20p_Trs23p_Trs31p_Trs33p_complex)
   H2O [cytoplasm] + GTP [cytoplasm] + YOR270C_COP_coated [cytoplasm] -> H+ [cytoplasm] + phosphate [cytoplasm] + GDP [cytoplasm] + YOR270C [Golgi]

7614. YOR270C_mature_Direct vacuol transit pathway_Apl6p_Aps3p_Apm3p_Apl5p_Vam3p_Clc1p_Chc1p_Arf1p_Swa2p_Vps1p (YOR270C_ALPtransport_sec_Apl6p_Aps3p_Apm3p_Apl5p_Vam3p_Clc1p_Chc1p_Arf1p_Swa2p_Vps1p_complex)
   4 H2O [cytoplasm] + 4 GTP [cytoplasm] + YOR270C_mature [Golgi] -> 4 H+ [cytoplasm] + 4 phosphate [cytoplasm] + 4 GDP [cytoplasm] + YOR270C_folding [vacuolar membrane]

7615. YOR273C_Post_translation_PSTA_sec_BIP_NEFS_complex
   17 H2O [cytoplasm] + 17 ATP [cytoplasm] + YOR273C_translocate_3 [cytoplasm] -> 17 H+ [cytoplasm] + 17 phosphate [cytoplasm] + 17 ADP [cytoplasm] + YOR273C [endoplasmic reticulum]

7616. YOR273C_Survaliancecplx formation of misfoled protein_Yos9p_Hrd1p_Hrd3p (YOR273C_ERADL_sec_Sbh1p_Sss1p_Ssh1p_Cdc48p_Ubx2p_Ufd1p_Npl4p_complex)
   8 Ubiquitin_for_Transfer [cytoplasm] + YOR273C_misf_G5 [endoplasmic reticulum] -> 8 Ubiquitin [cytoplasm] + YOR273C_misf_G6 [cytoplasm]

7617. YOR273C_COPII_common_ERGLA_Sec12p_Sar1p_Sec23p_Sec24p_Erv29p COPII formation (YOR273C_COPII_ERGL_sec_Sec13p_Sec31p_Sec16p_Sed4p_Sec5p_Sec17p_complex)
   YOR273C_COP_coated [endoplasmic reticulum] -> YOR273C_COP_coated [cytoplasm]

7618. YOR273C_COPII_common_ERGLA_Ypt1p_Uso1p_bug1p_Bet3p_Bet5p_Trs20p_Trs23p_Trs31p_Trs33p COPII fusion (YOR273C_COPII_ERGL_sec_Ypt1p_Uso1p_bug1p_Bet3p_Bet5p_Trs20p_Trs23p_Trs31p_Trs33p_complex)
   H2O [cytoplasm] + GTP [cytoplasm] + YOR273C_COP_coated [cytoplasm] -> H+ [cytoplasm] + phosphate [cytoplasm] + GDP [cytoplasm] + YOR273C [Golgi]

7619. YOR273C mature LDSV Arf1p Sec3p Sec5p Sec6p Sec8p Sec10p Sec15p Exo70p Exo84p Sec4p Chc1p Clc1p (YOR273C_LDSV_sec_Arf1p_Sec3p_Sec5p_Sec6p_Sec8p_Sec10p_Sec15p_Exo70p_Exo84p_Sec4p_Chc1p_Clc1p_complex)
   H2O [cytoplasm] + GTP [cytoplasm] + YOR273C_mature [Golgi] -> H+ [cytoplasm] + phosphate [cytoplasm] + GDP [cytoplasm] + YOR273C_folding [cell envelope]

7620. r_1251_2_fwd_complex_formation
   YOR273C_folding [cell envelope] -> r_1251_2_fwd_complex [cytoplasm]

7621. r_1251_2_rvs_complex_formation
   YOR273C_folding [cell envelope] -> r_1251_2_rvs_complex [cytoplasm]

7622. r_1252_2_fwd_complex_formation
   YOR273C_folding [cell envelope] -> r_1252_2_fwd_complex [cytoplasm]

7623. r_1252_2_rvs_complex_formation
   YOR273C_folding [cell envelope] -> r_1252_2_rvs_complex [cytoplasm]

7624. r_1260_5_fwd_complex_formation
   YOR273C_folding [cell envelope] -> r_1260_5_fwd_complex [cytoplasm]

7625. r_1260_5_rvs_complex_formation
   YOR273C_folding [cell envelope] -> r_1260_5_rvs_complex [cytoplasm]

7626. r_1261_2_fwd_complex_formation
   YOR273C_folding [cell envelope] -> r_1261_2_fwd_complex [cytoplasm]

7627. r_1261_2_rvs_complex_formation
   YOR273C_folding [cell envelope] -> r_1261_2_rvs_complex [cytoplasm]

7628. r_1262_3_fwd_complex_formation
   YOR273C_folding [cell envelope] -> r_1262_3_fwd_complex [cytoplasm]

7629. r_1262_3_rvs_complex_formation
   YOR273C_folding [cell envelope] -> r_1262_3_rvs_complex [cytoplasm]

7630. r_1263_3_fwd_complex_formation
   YOR273C_folding [cell envelope] -> r_1263_3_fwd_complex [cytoplasm]

7631. r_1263_3_rvs_complex_formation
   YOR273C_folding [cell envelope] -> r_1263_3_rvs_complex [cytoplasm]

7632. Importing YOR285W into m (YOR285W_importing_m)
   YOR285W_peptide [cytoplasm] -> YOR285W_peptide [mitochondrion]